Butanoate metabolism in Bordetella pertussis (strain Tohama I / ATCC BAA-589 / NCTC 13251)
Subsystem of Path2Models BMID000000141428, a genome-scale metabolic model of Bordetella pertussis (strain Tohama I / ATCC BAA-589 / NCTC 13251). It holds 28 reactions and 76 genes.
The model assigns no subsystems; reactions are grouped by the KEGG pathway of their KEGG reaction, so a group may be only a fragment of its pathway. Arrows are two-way because the pipeline did not curate directions.

reaction | equation | compartment | EC | gene rule | PMID
R05118 | (R)-3-[(R)-3-hydroxybutanoyloxy]butanoate + Poly[(R)-3-hydroxybutanoate]x <=> H2O + poly(3-hydroxybutyrate) | intracellular | 3.1.1.75 | BP3580 | -
R04254 | CoA + poly(3-hydroxybutyrate) <=> (R)-3-hydroxybutanoyl-CoA(4-) | intracellular | 2.3.1.- | BP1149 | -
(R)-3-Hydroxybutanoyl-CoA:NADP+ oxidoreductase | H(+) + acetoacetyl-CoA(4-) + NADPH <=> (R)-3-hydroxybutanoyl-CoA(4-) + NADP(+) | intracellular | 1.1.1.36 | BP1150 | -
(3R)-3-Hydroxybutanoyl-CoA hydro-lyase | H2O + crotonoyl-CoA(4-) <=> (R)-3-hydroxybutanoyl-CoA(4-) | intracellular | 1.1.1.36, 4.2.1.55 | BP3706 or MetaCyc_BP3706_MONOMER | -
Succinate-semialdehyde:NADP+ oxidoreductase | 2 H(+) + succinate(2-) + NADPH <=> 4-oxobutanoate + H2O + NADP(+) | intracellular | 1.2.1.16, 1.2.1.79 | BP0757 or BP0919 or BP1976 or BP3624 or MetaCyc_BP0757_MONOMER or MetaCyc_BP0919_MONOMER or MetaCyc_BP1976_MONOMER | -
(S)-3-Hydroxybutanoyl-CoA:NADP+ oxidoreductase | H(+) + acetoacetyl-CoA(4-) + NADPH <=> (S)-3-hydroxybutanoyl-CoA(4-) + NADP(+) | intracellular | 1.1.1.157, 1.1.1.35 | BP0217 or BP0669 | -
(S)-3-Hydroxybutanoyl-CoA:NAD+ oxidoreductase | H(+) + NADH(2-) + acetoacetyl-CoA(4-) <=> (S)-3-hydroxybutanoyl-CoA(4-) + NAD(+) | intracellular | 1.1.1.157, 1.1.1.211, 1.1.1.35 | BP0669 or BP0217 | -
(S)-3-Hydroxybutanoyl-CoA hydro-lyase | H2O + crotonoyl-CoA(4-) <=> (S)-3-hydroxybutanoyl-CoA(4-) | intracellular | 4.2.1.-, 4.2.1.116, 4.2.1.17, 4.2.1.55 | BP3198 or BP3277 or BP3304 or BP3706 | -
(R)-3-Hydroxybutanoate:NAD+ oxidoreductase | (R)-3-hydroxybutanoate + NAD(+) <=> H(+) + NADH(2-) + acetoacetate | intracellular | 1.1.1.30 | BP0229 or BP2454 or MetaCyc_BP0229_MONOMER | -
(S)-3-hydroxy-3-methylglutaryl-CoA acetoacetate-lyase (acetyl-CoA-forming) | acetoacetate + acetyl-CoA(4-) <=> (3S)-3-hydroxy-3-methylglutaryl-CoA(5-) | intracellular | 4.1.3.4 | BP0556 or BP3695 or MetaCyc_BP3847_MONOMER or MetaCyc_BP0556_MONOMER or MetaCyc_BP3695_MONOMER | -
succinyl-CoA:acetoacetate CoA-transferase | acetoacetate + succinyl-CoA(5-) <=> acetoacetyl-CoA(4-) + succinate(2-) | intracellular | 2.8.3.5 | BP2400 | -
Acetyl-CoA:acetyl-CoA C-acetyltransferase | CoA + acetoacetyl-CoA(4-) <=> 2 acetyl-CoA(4-) | intracellular | 2.3.1.16, 2.3.1.9 | BP0332 or BP0422 or BP0447 or BP0668 or BP2059 or BP2099 | -
Acetyl-CoA:formate C-acetyltransferase | CoA + pyruvate <=> acetyl-CoA(4-) + formate | intracellular | 1.97.1.4, 2.3.1.54 | BP0618 or BP0628 or BP0629 or BP0993 or BP0994 or BP0995 or BP1121 or BP1126 or BP1729 | -
pyruvate:ferredoxin 2-oxidoreductase (CoA-acetylating) | H(+) + CO(2) + reduced ferredoxin + acetyl-CoA(4-) <=> CoA + oxidized ferredoxin + pyruvate | intracellular | 1.2.7.-, 1.2.7.1 | BP0618 or BP0628 or BP0629 or BP0993 or BP0994 or BP0995 or BP1121 or BP1126 or BP1729 | -
4-aminobutyrate transaminase (pyruvate dependent) | 4-oxobutanoate + L-alanine zwitterion <=> 4-aminobutanoate + pyruvate | intracellular | 2.6.1.-, 2.6.1.96 | BP2305 or BP1977 or BP2298 or MetaCyc_BP1977_MONOMER | -
4-aminobutanoate:2-oxoglutarate aminotransferase | 4-oxobutanoate + L-glutamate <=> 4-aminobutanoate + 2-oxoglutarate | intracellular | 2.6.1.19 | BP1977 or BP2298 or BP2305 or MetaCyc_BP1977_MONOMER | -
pyruvate:pyruvate acetaldehydetransferase (decarboxylating) | H(+) + 2 pyruvate <=> CO(2) + 2-acetyllactate | intracellular | 2.2.1.6, 4.1.3.18 | BP0467 or BP0773 or BP0784 or BP0789 or BP0790 or BP0860 or BP1535 or BP1538 or BP1860 or BP3453 or MetaCyc_BP0467_MONOMER or MetaCyc_BP0773_MONOMER or MetaCyc_BP0784_MONOMER or MetaCyc_BP0789_MONOMER or MetaCyc_BP0790_MONOMER or MetaCyc_BP0860_MONOMER or MetaCyc_BP3453_MONOMER or MetaCyc_BP1538_MONOMER or MetaCyc_BP1860_MONOMER | -
(R)-Malate:NAD+ oxidoreductase (decarboxylating) | (R)-malate(2-) + NAD(+) <=> NADH(2-) + CO(2) + pyruvate | intracellular | 1.1.1.83 | BP2291 | -
Glutaconyl-1-CoA carboxy-lyase | H(+) + trans-glutaconyl-CoA <=> CO(2) + crotonoyl-CoA(4-) | intracellular | 1.3.8.6, 4.1.1.70 | - | -
Butanoyl-CoA:oxygen 2-oxidoreductase | H(+) + crotonoyl-CoA(4-) + FADH2 <=> H(+) + butanoyl-CoA + FAD | intracellular | 1.3.3.6, 1.3.8.1, 1.3.8.7, 1.3.99.-, 1.3.99.2, 1.3.99.3 | BP0310 or BP0625 | -
Butanoyl-CoA:(acceptor) 2,3-oxidoreductase | H(+) + NADH(2-) + crotonoyl-CoA(4-) <=> butanoyl-CoA + NAD(+) | intracellular | 1.3.1.44, 1.3.8.1, 1.3.99.2 | BP0310 or BP0625 | -
butanoyl-CoA:phosphate butanoyltransferase | CoA + butanoyl phosphate(2-) <=> butanoyl-CoA + phosphate | intracellular | 2.3.1.19 | MetaCyc_BP1004_MONOMER | -
Succinate-semialdehyde:NAD+ oxidoreductase | 2 H(+) + NADH(2-) + succinate(2-) <=> 4-oxobutanoate + H2O + NAD(+) | intracellular | 1.2.1.16, 1.2.1.24 | BP0757 or BP0919 or BP1976 or BP3624 | -
Acetoin:NAD+ oxidoreductase | H(+) + NADH(2-) + butane-2,3-dione <=> (S)-acetoin + NAD(+) | intracellular | 1.1.1.304 | - | -
(R)-Acetoin:NAD+ oxidoreductase | H(+) + NADH(2-) + butane-2,3-dione <=> (R)-acetoin + NAD(+) | intracellular | 1.1.1.303, 1.1.1.4, 1.1.1.5 | - | -
Succinate:ubiquinone oxidoreductase | succinate(2-) + Ubiquinone <=> Ubiquinol + fumarate(2-) | intracellular | 1.3.5.1 | BP2360 or BP2361 or BP2362 or BP2363 | -
Maleate cis-trans-isomerase | fumarate(2-) <=> maleate(2-) | intracellular | 5.2.1.1 | BP0579 or BP1955 or MetaCyc_BP0579_MONOMER or MetaCyc_BP1955_MONOMER | -
ATP:butanoate 1-phosphotransferase | ATP + butyrate <=> butanoyl phosphate(2-) + ADP | intracellular | 2.7.2.7 | - | -

Genes: BP0669, BP0217, BP3198, BP3277, BP3304, BP3706, BP0310, BP0625, BP0332, BP0422, BP0447, BP0668, BP2059, BP2099, BP0556, BP3695, MetaCyc_BP3847_MONOMER, MetaCyc_BP0556_MONOMER, MetaCyc_BP3695_MONOMER, BP0229, BP2454, MetaCyc_BP0229_MONOMER, BP2400, BP0757, BP0919, BP1976, BP3624, MetaCyc_BP0757_MONOMER, MetaCyc_BP0919_MONOMER, MetaCyc_BP1976_MONOMER, BP1977, BP2298, BP2305, MetaCyc_BP1977_MONOMER, BP0467, BP0773, BP0784, BP0789, BP0790, BP0860, BP1535, BP1538, BP1860, BP3453, MetaCyc_BP0467_MONOMER, MetaCyc_BP0773_MONOMER, MetaCyc_BP0784_MONOMER, MetaCyc_BP0789_MONOMER, MetaCyc_BP0790_MONOMER, MetaCyc_BP0860_MONOMER, MetaCyc_BP3453_MONOMER, MetaCyc_BP1538_MONOMER, MetaCyc_BP1860_MONOMER, BP1150, MetaCyc_BP3706_MONOMER, BP1149, BP3580, BP2291, BP0579, BP1955, MetaCyc_BP0579_MONOMER, MetaCyc_BP1955_MONOMER, BP0618, BP0628, BP0629, BP0993, BP0994, BP0995, BP1121, BP1126, BP1729, BP2360, BP2361, BP2362, BP2363, MetaCyc_BP1004_MONOMER